Oxidative Phosphorylation in an organism or community that the file does not name
Subsystem of SRR9206021.asm1 (Gibbons-Lab/2021_microbiome_course_data), a genome-scale metabolic model of an organism or community that the file does not name. It holds 24 reactions and 37 genes.
The model file names no subsystems; reactions are grouped by the subsystem or pathway that their identifiers have in BiGG, VMH, KEGG or MetaCyc, so a group may be only a fragment of its pathway.

1. ATP synthase (four protons for one ATP) (periplasm), EC 3.6.3.14
   ADP [cytosol] + 4 H+ [periplasm] + Phosphate [cytosol] ⇌ ATP [cytosol] + H2O [cytosol] + 3 H+ [cytosol]
   Genes: (k141_163_14 and k141_163_21) or (k141_163_21 and k141_163_22) or (k141_163_14 and k141_163_17 and k141_163_21) or (k141_163_14 and k141_163_17 and k141_163_19 and k141_163_21)

2. Calcium transport via ABC system, EC 3.6.3.8
   ATP [cytosol] + Calcium [extracellular space] + H2O [cytosol] → ADP [cytosol] + Calcium [cytosol] + H+ [cytosol] + Phosphate [cytosol]
   Genes: k141_45_48

3. Cytochrome oxidase bd (ubiquinol-8: 2 protons)
   2 H+ [cytosol] + 0.5 O2 [cytosol] + Ubiquinol-8 [cytosol] → H2O [cytosol] + 2 H+ [extracellular space] + Ubiquinone-8 [cytosol]
   Genes: k141_162_87

4. Cytochrome oxidase bd (ubiquinol-8: 2 protons) (periplasm)
   2 H+ [cytosol] + 0.5 O2 [cytosol] + Ubiquinol-8 [cytosol] → H2O [cytosol] + 2 H+ [periplasm] + Ubiquinone-8 [cytosol]
   Genes: k141_162_87

5. Hydrogenase (ubiquinone-8: 2 protons) (periplasm)
   Hydrogen [cytosol] + 2 H+ [cytosol] + Ubiquinone-8 [cytosol] → 2 H+ [periplasm] + Ubiquinol-8 [cytosol]
   Genes: k141_46_63

6. L-Lactate dehydrogenase (ubiquinone), EC 1.1.2.3
   L-Lactate + Ubiquinone-8 → Pyruvate + Ubiquinol-8  (cytosol)
   Genes: k141_103_66

7. Pyruvate oxidase
   H2O + Pyruvate + Ubiquinone-8 → Acetate + CO2 + Ubiquinol-8  (cytosol)
   Genes: k141_6_35

8. NADH dehydrogenase (ubiquinone-8 & 3 protons) (periplasm), EC 1.6.5.3
   4 H+ [cytosol] + NADH [cytosol] + Ubiquinone-8 [cytosol] → 3 H+ [periplasm] + NAD+ [cytosol] + Ubiquinol-8 [cytosol]
   Genes: (k141_159_3 and k141_46_57 and k141_46_59 and k141_46_61 and k141_46_62 and k141_46_63 and k141_46_64) or (k141_159_3 and k141_46_55 and k141_46_57 and k141_46_59 and k141_46_61 and k141_46_62 and k141_46_63 and k141_46_64) or (k141_159_1 and k141_159_3 and k141_46_55 and k141_46_57 and k141_46_58 and k141_46_59 and k141_46_62 and k141_46_63 and k141_46_64)

9. NADH dehydrogenase (demethylmenaquinone-8 & 3 protons) (periplasm), EC 1.6.5.3
   2-Demethylmenaquinone 8 [cytosol] + 4 H+ [cytosol] + NADH [cytosol] → 2-Demethylmenaquinol 8 [cytosol] + 3 H+ [periplasm] + NAD+ [cytosol]
   Genes: (k141_159_3 and k141_46_57 and k141_46_59 and k141_46_61 and k141_46_62 and k141_46_63 and k141_46_64) or (k141_159_3 and k141_46_55 and k141_46_57 and k141_46_59 and k141_46_61 and k141_46_62 and k141_46_63 and k141_46_64)

10. NADH dehydrogenase (ubiquinone-8 )
   H+ + NADH + Ubiquinone-8 → NAD+ + Ubiquinol-8  (cytosol)
   Genes: k141_101_151 or k141_46_55 or (k141_159_1 and k141_159_3 and k141_46_56 and k141_46_57 and k141_46_59 and k141_46_61 and k141_46_62 and k141_46_63)

11. NADH dehydrogenase (demethylmenaquinone-8 & 0 protons)
   2-Demethylmenaquinone 8 + H+ + NADH → 2-Demethylmenaquinol 8 + NAD+  (cytosol)
   Genes: k141_101_151 or (k141_159_3 and k141_46_57 and k141_46_59 and k141_46_61 and k141_46_62 and k141_46_63 and k141_46_64) or (k141_159_1 and k141_159_3 and k141_46_56 and k141_46_57 and k141_46_59 and k141_46_61 and k141_46_62 and k141_46_63)

12. NAD transhydrogenase, EC 1.6.1.1, 1.6.1.2, 1.6.1.3
   NAD+ + NADPH → NADH + NADP+  (cytosol)
   Genes: k141_101_156 or k141_101_168 or k141_103_76 or k141_83_76

13. Nitrite Reductase (NADH), EC 1.7.1.15, 1.7.1.4
   5 H+ + 3 NADH + Nitrite → 2 H2O + 3 NAD+ + Ammonium  (cytosol)
   Genes: k141_45_7

14. Polyphosphate kinase
   ATP + Phosphate → ADP + Diphosphate  (cytosol)
   Genes: k141_102_25 or k141_17_21 or k141_36_58

15. Polyphosphate kinase
   ATP + Diphosphate → ADP + Inorganic triphosphate  (cytosol)
   Genes: k141_102_25 or k141_17_21 or k141_36_58

16. Quinol monooxygenase (Ubiquinol-8)
   2 O2 + Ubiquinol-8 → 2 H+ + 2 Superoxide anion + Ubiquinone-8  (cytosol)

17. Succinate dehyrdogenase
   FADH2 + Ubiquinone-8 → FAD + Ubiquinol-8  (cytosol)
   Genes: k141_126_45

18. Succinate dehydrogenase (irreversible)
   Ubiquinone-8 + Succinate → Fumarate + Ubiquinol-8  (cytosol)
   Genes: k141_42_28 or (k141_42_28 and k141_51_129)

19. NAD(P) transhydrogenase (periplasm), EC 1.6.1.1
   2 H+ [periplasm] + NADH [cytosol] + NADP+ [cytosol] → 2 H+ [cytosol] + NAD+ [cytosol] + NADPH [cytosol]
   Genes: k141_101_168 or k141_83_76

20. Thioredoxin reductase (NADPH), EC 1.6.4.5, 1.8.1.9
   H+ + NADPH + Oxidized thioredoxin → NADP+ + Reduced thioredoxin  (cytosol)
   Genes: k141_37_143 or k141_76_20 or k141_80_59 or k141_83_76 or k141_86_10 or (k141_37_143 and k141_80_59) or (k141_76_20 and k141_80_59)

21. Cytochrome oxidase bd (menaquinol-8: 2 protons) (periplasm)
   2 H+ [cytosol] + Menaquinol 8 [cytosol] + 0.5 O2 [cytosol] → H2O [cytosol] + 2 H+ [periplasm] + Menaquinone 8 [cytosol]
   Genes: k141_162_87 or (k141_162_87 and k141_96_9)

22. L-Lactate dehydrogenase (menaquinone), EC 1.1.2.3
   L-Lactate + Menaquinone 8 → Menaquinol 8 + Pyruvate  (cytosol)
   Genes: k141_103_66

23. NADH dehydrogenase (menaquinone-8 & 0 protons)
   H+ + Menaquinone 8 + NADH → Menaquinol 8 + NAD+  (cytosol)
   Genes: k141_101_151 or (k141_159_3 and k141_46_57 and k141_46_59 and k141_46_61 and k141_46_62 and k141_46_63 and k141_46_64) or (k141_159_1 and k141_159_3 and k141_46_56 and k141_46_57 and k141_46_59 and k141_46_61 and k141_46_62 and k141_46_63)

24. NADH dehydrogenase (menaquinone-8 & 3 protons) (periplasm), EC 1.6.5.3
   4 H+ [cytosol] + Menaquinone 8 [cytosol] + NADH [cytosol] → 3 H+ [periplasm] + Menaquinol 8 [cytosol] + NAD+ [cytosol]
   Genes: (k141_159_3 and k141_46_57 and k141_46_59 and k141_46_61 and k141_46_62 and k141_46_63 and k141_46_64) or (k141_159_3 and k141_46_55 and k141_46_57 and k141_46_59 and k141_46_61 and k141_46_62 and k141_46_63 and k141_46_64)